jasmonic acid biosynthesis in an organism or community that the file does not name
Subsystem of Oscillatoria-nigro-viridis (paromita98/RECONSTRUCTION-OF-GENOME-SCALE-METABOLIC-MODEL), a genome-scale metabolic model of an organism or community that the file does not name. It holds 9 reactions and 2 genes.

reaction | equation | compartment | EC | gene rule | PMID
rxn02441_c0: 8-[(1R,2R)-3-oxo-2-{(Z)-pent-2-enyl}cyclopentyl]octanoate:NADP+ 4-oxidoreductase | NADP + OPC-8:0 ⇌ H+ + NADPH + 12-OPDA | cytosol | 1.3.1.42 | NC_019729_1_6579580_6580674 | -
rxn02590_c0: Linoleate:oxygen 13-oxidoreductase | O2 + Linoleate → 13(S)-HPODE | cytosol | 1.13.11.12 | NC_019729_1_5997740_5999464 | -
rxn07654_c0: rxn07654 | O2 + Linolenate → 9(S)-HPOT | cytosol | 1.13.11.12 | NC_019729_1_5997740_5999464 | -
rxn07659_c0: rxn07659 | O2 + Linolenate → 13(S)-HPOT | cytosol | 1.13.11.12 | NC_019729_1_5997740_5999464 | -
rxn09475_c0: acyl-CoA oxidase (octadecanoyl-CoA), peroxisomal | H+ + O2 + strcoa → H2O2 + (2E)-Octadecenoyl-CoA | cytosol | 1.3.3.6 | - | -
rxn09476_c0: acyl-CoA oxidase (hexadecanoyl-CoA), peroxisomal | O2 + Palmitoyl-CoA → H2O2 + (2E)-Hexadecenoyl-CoA | cytosol | 1.3.3.6 | - | -
rxn09477_c0: acyl-CoA oxidase | O2 + Myristoyl-CoA → H2O2 + (2E)-Tetradecenoyl-CoA | cytosol | 1.3.3.6 | - | -
rxn09478_c0: acyl-CoA oxidase (dodecanoyl-CoA), peroxisomal | O2 + Lauroyl-CoA → H2O2 + (2E)-Dodecenoyl-CoA | cytosol | 1.3.3.6 | - | -
rxn09479_c0: acyl-CoA oxidase (decanoyl-CoA), peroxisomal | O2 + Decanoyl-CoA → H2O2 + (2E)-Decenoyl-CoA | cytosol | 1.3.3.6 | - | -